Path2Models BMID000000140549: Reactions with no subsystem (part 5 of 6)
Organism: Shewanella frigidimarina (strain NCIMB 400)
850 reactions and 564 genes.

- H(+) + pyruvate ⇌ CO(2) + acetaldehyde in the intracellular. pyruvate carboxy-lyase (acetaldehyde-forming) (EC 4.1.1.1, 4.1.1.7, 4.1.1.72, 4.1.1.74, 4.1.1.82), encoded by MetaCyc_GIXS_2149_MONOMER.
- 2 H2O + acetaldehyde ⇌ hydrogen peroxide + ethanol in the intracellular. MNXR1047_i (EC 1.11.1.6), encoded by MetaCyc_GIXS_586_MONOMER or MetaCyc_GIXS_1986_MONOMER or MetaCyc_GIXS_3236_MONOMER.
- ethanol + phosphate ⇌ ethyl phosphate(2-) + H2O in the intracellular. MNXR23435_i (EC 3.1.3.1), encoded by MetaCyc_GIXS_564_MONOMER or MetaCyc_GIXS_2626_MONOMER or MetaCyc_GIXS_2627_MONOMER.
- nitroethane + dioxygen ⇌ nitrite + acetaldehyde + MNXM9214_i in the intracellular. MNXR19333_i (EC 1.13.12.16), encoded by MetaCyc_GIXS_1269_MONOMER.
- H2O + nitric oxide + ferricytochrome c ⇌ 2 H(+) + nitrite + a reduced c-type cytochrome in the intracellular. MNXR62051_i (EC 1.7.2.1), no gene assigned.
- a reduced c-type cytochrome + an oxidized cytochrome c554 ⇌ a reduced cytochrome c554 + ferricytochrome c in the intracellular. MNXR63084_i, no gene assigned.
- H2O + 2 ferricytochrome c + dinitrogen oxide ⇌ 2 H(+) + 2 a reduced c-type cytochrome + 2 nitric oxide in the intracellular. MNXR62050_i (EC 1.7.2.5), encoded by MetaCyc_GIXS_1647_MONOMER or MetaCyc_GIXS_1648_MONOMER.
- H2O + 2 ferricytochrome c + dinitrogen ⇌ 2 H(+) + 2 a reduced c-type cytochrome + dinitrogen oxide in the intracellular. MNXR62554_i (EC 1.7.2.4), no gene assigned.
- 3 H(+) + a reduced c-type cytochrome + nitric oxide ⇌ ferricytochrome c + hydroxylamine in the intracellular. MNXR63083_i (EC 1.7.2.-), no gene assigned.
- H2O + 2 ferricytochrome c + hydroxylamine ⇌ 5 H(+) + nitrite + 2 a reduced c-type cytochrome in the intracellular. MNXR61976_i (EC 1.7.2.-), no gene assigned.
- 7 H(+) + nitrite + 6 a reduced c-type cytochrome ⇌ NH4(+) + 2 H2O + 6 ferricytochrome c in the intracellular. MNXR61471_i (EC 1.7.2.2), encoded by MetaCyc_GIXS_646_MONOMER or MetaCyc_GIXS_3150_MONOMER.
- 2 H2O + 4 ferricytochrome c ⇌ 4 a reduced c-type cytochrome + dioxygen in the intracellular. MNXR61914_i (EC 1.9.3.1), encoded by MetaCyc_GIXS_237_MONOMER or MetaCyc_GIXS_238_MONOMER or MetaCyc_GIXS_271_MONOMER or MetaCyc_GIXS_2082_MONOMER or MetaCyc_GIXS_2083_MONOMER or MetaCyc_GIXS_2085_MONOMER or MetaCyc_GIXS_239_MONOMER or MetaCyc_GIXS_273_MONOMER.
- H(+) + 2-iminoacetate + hydrogen peroxide ⇌ glycine + dioxygen in the intracellular. MNXR22261_i (EC 1.4.3.19), no gene assigned.
- H2O + 4-hydroxy-2-nonenal-[Cys-Gly] conjugate ⇌ glycine + 4-hydroxy-2-nonenal-[L-Cys] conjugate in the intracellular. MNXR63160_i (EC 3.4.11.2), encoded by MetaCyc_GIXS_2310_MONOMER.
- S-alkyl-L-cysteine + glycine ⇌ a [Cys-Gly]-S-conjugate + H2O in the intracellular. MNXR36124_i (EC 3.4.11.2), encoded by MetaCyc_GIXS_2310_MONOMER.
- glycine + a [glycine-cleavage complex H protein] N6-lipoyl-L-lysine ⇌ a [glycine-cleavage complex H protein] N6-aminomethyldihydrolipoyl-L-lysine + CO(2) in the intracellular. MNXR20389_i (EC 1.4.4.2), encoded by MetaCyc_GIXS_3263_MONOMER.
- H(+) + 3-methyl-2-oxobutanoate ⇌ CO(2) + isobutyraldehyde in the intracellular. MNXR22886_i (EC 4.1.1.72), no gene assigned.
- H(+) + NADH(2-) + isobutyraldehyde ⇌ isobutanol + NAD(+) in the intracellular. MNXR22890_i (EC 1.1.1.1), encoded by MetaCyc_GIXS_243_MONOMER or MetaCyc_GIXS_806_MONOMER or MetaCyc_GIXS_844_MONOMER or MetaCyc_GIXS_1457_MONOMER or MetaCyc_GIXS_1677_MONOMER or MetaCyc_GIXS_1967_MONOMER or MetaCyc_GIXS_2134_MONOMER or MetaCyc_GIXS_3544_MONOMER or MetaCyc_GIXS_3790_MONOMER or MetaCyc_GIXS_4192_MONOMER.
- H(+) + NADH(2-) + 3-indoleglycolaldehyde ⇌ NAD(+) + indole-3-glycol in the intracellular. MNXR22689_i (EC 1.1.1.1), encoded by MetaCyc_GIXS_243_MONOMER or MetaCyc_GIXS_806_MONOMER or MetaCyc_GIXS_844_MONOMER or MetaCyc_GIXS_1457_MONOMER or MetaCyc_GIXS_1677_MONOMER or MetaCyc_GIXS_1967_MONOMER or MetaCyc_GIXS_2134_MONOMER or MetaCyc_GIXS_3544_MONOMER or MetaCyc_GIXS_3790_MONOMER or MetaCyc_GIXS_4192_MONOMER.
- 2 H(+) + L-2-amino-3-oxobutanoate ⇌ ammonioacetone + CO(2) in the intracellular. R03758 (EC 1.1.1.103), no gene assigned.
- H(+) + a 2(R)-hydroperoxy fatty acid ⇌ CO(2) + H2O + fatty aldehyde in the intracellular. MNXR63219_i, no gene assigned.
- 2 H(+) + 2-Methyl-4-amino-5-hydroxymethylpyrimidine diphosphate + 2-(2-carboxy-4-methylthiazol-5-yl)ethyl phosphate ⇌ diphosphate(3-) + CO(2) + thiamine(1+) monophosphate(2-) in the intracellular. MNXR62640_i (EC 2.5.1.3), encoded by MetaCyc_GIXS_2280_MONOMER.
- H(+) + canavaninosuccinate + diphosphate(3-) + AMP ⇌ O-ureidohomoserine + ATP + L-aspartate(1-) in the intracellular. MNXR20784_i (EC 6.3.4.5), encoded by MetaCyc_GIXS_210_MONOMER.
- a carboxy-adenylated small subunit of molybdopterin synthase + diphosphate(3-) ⇌ a small subunit of molybdopterin synthase + ATP in the intracellular. MNXR21418_i (EC 2.7.7.80), no gene assigned.
- H(+) + ATP + molybdopterin(3-) ⇌ diphosphate(3-) + adenylyl-molybdopterin in the intracellular. MNXR63502_i (EC 2.7.7.75), encoded by MetaCyc_GIXS_4050_MONOMER.
- H(+) + molybdic acid + adenylyl-molybdopterin ⇌ 3 H(+) + AMP + H2O + MoO2-molybdopterin cofactor in the intracellular. adenylyl-molybdopterin:molybdate molybdate transferase (AMP-forming) (EC 2.10.1.1), encoded by MetaCyc_GIXS_4050_MONOMER.
- H(+) + thiamine(1+) monophosphate(2-) + ADP ⇌ ATP + thiamine(1+) in the intracellular. MNXR5103_i (EC 2.7.1.89), no gene assigned.
- H(+) + AMP + Thiamine diphosphate ⇌ ATP + thiamine(1+) in the intracellular. MNXR57101_i (EC 2.7.6.2), no gene assigned.
- H2O + thiamine(1+) monophosphate(2-) ⇌ thiamine(1+) + phosphate in the intracellular. MNXR5047_i (EC 3.1.3.2), encoded by MetaCyc_GIXS_1100_MONOMER.
- H2O + dioxygen + an alkylamine ⇌ H(+) + NH4(+) + hydrogen peroxide + aldehyde in the intracellular. RCH2NH2:oxygen oxidoreductase(deaminating)(flavin-containing) (EC 1.4.3.10, 1.4.3.12, 1.4.3.21, 1.4.3.22, 1.4.3.4, 1.4.3.5, 1.4.3.8), encoded by MetaCyc_GIXS_3147_MONOMER.
- 4 H(+) + H2O + 4 porphobilinogen(1-) ⇌ 4 H(+) + 4 NH4(+) + hydroxymethylbilane in the intracellular. MNXR37222_i (EC 2.5.1.61), encoded by MetaCyc_GIXS_462_MONOMER.
- H2O + uroporphyrinogen III(8-) ⇌ hydroxymethylbilane in the intracellular. MNXR32575_i (EC 4.2.1.75), encoded by MetaCyc_GIXS_461_MONOMER.
- H(+) + 2-iminoacetate + H2O ⇌ NH4(+) + glyoxylate in the intracellular. MNXR62931_i (EC 1.4.3.19), no gene assigned.
- D-threo-isocitrate(3-) ⇌ succinate(2-) + glyoxylate in the intracellular. MNXR3074_i (EC 4.1.3.1), encoded by MetaCyc_GIXS_1152_MONOMER or MetaCyc_GIXS_3253_MONOMER.
- ADP + phosphate + succinyl-CoA ⇌ CoA + succinate(2-) + ATP in the intracellular. MNXR64187_i (EC 6.2.1.5), encoded by MetaCyc_GIXS_2423_MONOMER or MetaCyc_GIXS_2424_MONOMER.
- 2 H(+) + H2O + dioxygen + 4-Imidazolone-5-propanoate ⇌ NH4(+) + formate + 4-oxoglutaramate in the intracellular. MNXR63351_i, no gene assigned.
- H(+) + N(2)-formyl-N(1)-(5-phospho-D-ribosyl)glycinamide(2-) + ADP + phosphate ⇌ ATP + formate + N(1)-(5-phospho-D-ribosyl)glycinamide(1-) in the intracellular. glycinamide ribonucleotide transformylase (EC 2.1.2.-), encoded by MetaCyc_GIXS_1504_MONOMER.
- H2O + formyl-L-methionyl peptide ⇌ H(+) + formate + methionyl peptide in the intracellular. Formyl-L-methionyl peptide amidohydrolase (EC 3.5.1.88), encoded by MetaCyc_GIXS_24_MONOMER or MetaCyc_GIXS_3355_MONOMER.
- H2O + GTP ⇌ H(+) + formate + 7,8-dihydroneopterin 3'-triphosphate(4-) in the intracellular. GTP 7,8-8,9-dihydrolase (EC 3.5.4.16), encoded by MetaCyc_GIXS_3276_MONOMER or MetaCyc_GIXS_3962_MONOMER.
- H2O + formyl-isoglutamine ⇌ formate + L-isoglutamine in the intracellular. MNXR22864_i, no gene assigned.
- 7 H(+) + nitrite + 6 a reduced cytochrome c552 ⇌ 6 an oxidized cytochrome c552 + NH4(+) + 2 H2O in the intracellular. MNXR24220_i (EC 1.7.2.2), encoded by MetaCyc_GIXS_646_MONOMER or MetaCyc_GIXS_3150_MONOMER.
- alpha-aminobutyric acid + H2O ⇌ 2-oxobutanoate + NH4(+) + 2 H(+) in the intracellular. RXN-14033, encoded by MetaCyc_GIXS_1421_MONOMER.
- pyruvate + hydroxylamine ⇌ H2O + pyruvate oxime in the intracellular. MNXR22557_i, no gene assigned.
- H2O + 2 an oxidized pseudoazurin + dinitrogen oxide ⇌ 2 H(+) + a reduced pseudoazurin + 2 nitric oxide in the intracellular. MNXR22275_i (EC 1.7.9.-), encoded by MetaCyc_GIXS_1647_MONOMER.
- S-adenosyl-L-homocysteine + malonyl-CoA methyl ester ⇌ S-adenosyl-L-methionine + malonyl-CoA in the intracellular. MNXR62389_i (EC 2.1.1.197), no gene assigned.
- S-adenosyl-L-homocysteine + cobalt-precorrin-5A ⇌ S-adenosyl-L-methionine + cobalt-precorrin-4 in the intracellular. MNXR37817_i (EC 2.1.1.133), no gene assigned.
- H(+) + S-adenosyl-L-methionine + cobalt-precorrin-3 ⇌ S-adenosyl-L-homocysteine + cobalt-precorrin-4 in the intracellular. MNXR37816_i (EC 2.1.1.131), no gene assigned.
- H(+) + S-adenosyl-L-homocysteine + cobalt-precorrin-3 ⇌ S-adenosyl-L-methionine + cobalt-precorrin-2 in the intracellular. MNXR37815_i (EC 2.1.1.151), no gene assigned.
- H(+) + S-adenosyl-L-homocysteine + a [protein]-N5-methyl-L-glutamine ⇌ S-adenosyl-L-methionine + a [protein]-L-glutamine in the intracellular. MNXR24116_i, encoded by MetaCyc_GIXS_764_MONOMER.
- H(+) + 5-methylcytosine1407 in 16S rRNA + S-adenosyl-L-homocysteine ⇌ cytosine1407 in 16S rRNA + S-adenosyl-L-methionine in the intracellular. MNXR57392_i (EC 2.1.1.178), encoded by MetaCyc_GIXS_2319_MONOMER.
- H(+) + S-adenosyl-L-homocysteine + a protein L-β-isoaspartate α-methyl ester ⇌ S-adenosyl-L-methionine + a [protein]-L-β-isoaspartate in the intracellular. MNXR19361_i (EC 2.1.1.77), encoded by MetaCyc_GIXS_1101_MONOMER.
- S-adenosyl-L-homocysteine + N7-methylguanine46 in tRNA ⇌ guanine46 in tRNA + S-adenosyl-L-methionine in the intracellular. MNXR24845_i (EC 2.1.1.33), encoded by MetaCyc_GIXS_2983_MONOMER.
- S-adenosyl-L-homocysteine + a methylated methyl acceptor ⇌ S-adenosyl-L-methionine + a demethylated methyl acceptor in the intracellular. MNXR49698_i (EC 2.1.1.-), no gene assigned.
- H(+) + 2-O-methylguanosine2251 in 23S rRNA + S-adenosyl-L-homocysteine ⇌ guanosine2251 in 23S rRNA + S-adenosyl-L-methionine in the intracellular. MNXR62408_i (EC 2.1.1.185), encoded by MetaCyc_GIXS_3471_MONOMER.
- H(+) + a 2'-O-methylguanosine18 in tRNA + S-adenosyl-L-homocysteine ⇌ S-adenosyl-L-methionine + a guanosine18 in tRNA in the intracellular. MNXR56999_i (EC 2.1.1.34), encoded by MetaCyc_GIXS_3229_MONOMER.
- H(+) + DNA-6-Methyl-Amino-Purines + S-adenosyl-L-homocysteine ⇌ DNA-Adenines + S-adenosyl-L-methionine in the intracellular. R02961 (EC 2.1.1.72), encoded by MetaCyc_GIXS_394_MONOMER or MetaCyc_GIXS_2765_MONOMER.
- H(+) + S-adenosyl-L-homocysteine + N1-methylguanine9 in tRNA ⇌ guanine9 in tRNA + S-adenosyl-L-methionine in the intracellular. MNXR57541_i (EC 2.1.1.221), encoded by MetaCyc_GIXS_3031_MONOMER.
- H(+) + S-adenosyl-L-homocysteine + N1-methylguanine37 in tRNA ⇌ guanine37 in tRNA + S-adenosyl-L-methionine in the intracellular. MNXR57540_i (EC 2.1.1.228), encoded by MetaCyc_GIXS_3031_MONOMER.
- H(+) + S-adenosyl-L-homocysteine + tRNA containing 5-methylaminomethyl-2-thiouridylate ⇌ S-adenosyl-L-methionine + a tRNA containing 5-aminomethyl-2-thiouridine in the intracellular. S-adenosyl-L-methionine:tRNA 5-methylaminomethyl-2-thiouridine methyltransferase (EC 2.1.1.61), encoded by MetaCyc_GIXS_2343_MONOMER.
- H(+) + S-adenosyl-L-homocysteine + a phospholipid cyclopropane fatty acid ⇌ a phospholipid olefinic fatty acid + S-adenosyl-L-methionine in the intracellular. S-Adenosyl-L-methionine:unsaturated-phospholipid methyltransferase (cyclizing) (EC 2.1.1.79), encoded by MetaCyc_GIXS_3145_MONOMER.
- H(+) + 2 S-adenosyl-L-homocysteine + precorrin-2(7-) ⇌ 2 S-adenosyl-L-methionine + uroporphyrinogen III(8-) in the intracellular. MNXR5286_i (EC 2.1.1.107), encoded by MetaCyc_GIXS_1821_MONOMER.
- H(+) + 5-methyluracil747 in 23S rRNA + S-adenosyl-L-homocysteine ⇌ uracil747 in 23S rRNA + S-adenosyl-L-methionine in the intracellular. MNXR57399_i (EC 2.1.1.189), encoded by MetaCyc_GIXS_1091_MONOMER.
- H(+) + 2-O-methyluridine2552 in 23S rRNA + S-adenosyl-L-homocysteine ⇌ uridine2552 in 23S rRNA + S-adenosyl-L-methionine in the intracellular. MNXR62487_i (EC 2.1.1.166), encoded by MetaCyc_GIXS_1022_MONOMER.
- 1-pyrroline-3-hydroxy-5-carboxylate + NADP(+) + 2 H2O ⇌ NADPH + H(+) + 4-hydroxy-L-glutamate: C5H8NO5 in the intracellular. RXN-14050, encoded by MetaCyc_GIXS_591_MONOMER.
- glycolaldehyde + H(+) + NADPH ⇌ ethylene glycol + NADP(+) in the intracellular. RXN-14023, encoded by MetaCyc_GIXS_977_MONOMER or MetaCyc_GIXS_2106_MONOMER.
- H(+) + H(+) + apo-4'-lycopenoate + NADPH ⇌ apo-4'-lycopenal + H2O + NADP(+) in the intracellular. MNXR62516_i (EC 1.2.1.-), encoded by MetaCyc_GIXS_977_MONOMER or MetaCyc_GIXS_2106_MONOMER.
- a (1'-hydroxy-3',5'-dioxo-2'-(3''-oxobutanoyl)cyclohexyl)-3,5-dioxohexanethioate-[PKS-acp] + NADPH ⇌ a (1',5'-dihydroxy-3'-oxo-2'-(3''-oxobutanoyl)cyclohexyl)-3,5-dioxohexanethioate-[PKS-acp] + NADP(+) in the intracellular. MNXR24381_i (EC 1.3.1.-), encoded by MetaCyc_GIXS_226_MONOMER or MetaCyc_GIXS_856_MONOMER or MetaCyc_GIXS_3294_MONOMER.
- H(+) + (S)-2-hydroxy-2-ethyl-3-oxobutanoate + NADPH ⇌ (2R,3R)-2,3-dihydroxy-3-methylpentanoate + NADP(+) in the intracellular. MNXR3146_i (EC 1.1.1.86), encoded by MetaCyc_GIXS_438_MONOMER.
- H(+) + 3alpha,12alpha-dihydroxy-7-oxo-5beta-cholanate + NADPH ⇌ 7-epicholate + NADP(+) in the intracellular. MNXR9994_i (EC 1.1.1.201), no gene assigned.
- H(+) + 3alpha,7alpha-dihydroxy-12-oxo-5beta-cholanate + NADPH ⇌ 3alpha,7alpha,12beta-trihydroxy-5beta-cholanate + NADP(+) in the intracellular. 12beta-hydroxysteroid:NADP+ 12-oxidoreductase (EC 1.1.1.238), no gene assigned.
- H(+) + oxalatosuccinate(3-) + NADPH ⇌ D-threo-isocitrate(3-) + NADP(+) in the intracellular. MNXR5632_i (EC 1.1.1.-, 1.1.1.42), encoded by MetaCyc_GIXS_2340_MONOMER.
- H2O + cis-aconitate(3-) ⇌ D-threo-isocitrate(3-) in the intracellular. MNXR444_i (EC 4.2.1.3), encoded by MetaCyc_GIXS_1925_MONOMER or MetaCyc_GIXS_3889_MONOMER.
- citrate ⇌ D-threo-isocitrate(3-) in the intracellular. RXN-14047, encoded by MetaCyc_GIXS_246_MONOMER or MetaCyc_GIXS_1925_MONOMER or MetaCyc_GIXS_3889_MONOMER.
- H(+) + NADPH + 3-oxo-docosapentaenoyl-CoA ⇌ NADP(+) + 3-hydroxy-docosapentaenoyl-CoA in the intracellular. MNXR62989_i (EC 1.1.1.100), encoded by MetaCyc_GIXS_1558_MONOMER or MetaCyc_GIXS_354_MONOMER or MetaCyc_GIXS_1396_MONOMER.
- H(+) + NADPH + 3-oxo-eicosatrienoyl-CoA ⇌ NADP(+) + 3-hydroxy-eicosatrienoyl-CoA in the intracellular. MNXR62733_i (EC 1.1.1.100), encoded by MetaCyc_GIXS_1558_MONOMER or MetaCyc_GIXS_354_MONOMER or MetaCyc_GIXS_1396_MONOMER.
- H(+) + a 3-oxo-cis-Δ9-hexadecenoyl-[acp] + NADPH ⇌ a 3R-hydroxy cis Δ9-hexadecenoyl-[acp] + NADP(+) in the intracellular. MNXR20969_i (EC 1.1.1.100), encoded by MetaCyc_GIXS_354_MONOMER or MetaCyc_GIXS_1396_MONOMER.
- a 3R-hydroxy cis Δ9-hexadecenoyl-[acp] ⇌ a trans-Δ3-cis-Δ9-hexadecenoyl-[acp] + H2O in the intracellular. MNXR20970_i (EC 4.2.1.59), no gene assigned.
- H(+) + a cis,cis-delta7,25-3-oxo-C44:2-[acp] + NADPH ⇌ a cis,cis-delta7,25-3-hydroxyC44:2-[acp] + NADP(+) in the intracellular. MNXR64056_i (EC 1.1.1.100), encoded by MetaCyc_GIXS_1558_MONOMER or MetaCyc_GIXS_354_MONOMER or MetaCyc_GIXS_1396_MONOMER.
- H(+) + a cis,cis-delta15,33-3-oxo-C52:2-[acp] + NADPH ⇌ a cis,cis-delta15,33-3-hydroxy C52:2-[acp] + NADP(+) in the intracellular. MNXR64017_i (EC 1.1.1.100), encoded by MetaCyc_GIXS_1558_MONOMER or MetaCyc_GIXS_354_MONOMER or MetaCyc_GIXS_1396_MONOMER.
- 2 a biotinylated [BCCP monomer] ⇌ a biotinylated [BCCP dimer] in the intracellular. MNXR22800_i, no gene assigned.
- a polycistronic tRNA precursor ⇌ a polycistronic tRNA precursor + a tRNA precursor with a 5' extension and a long 3' trailer in the intracellular. MNXR24306_i (EC 3.1.26.12), encoded by MetaCyc_GIXS_1509_MONOMER or MetaCyc_GIXS_3852_MONOMER.
- a cis-3-enoyl-CoA ⇌ a trans-2-enoyl-CoA in the intracellular. MNXR20332_i (EC 5.3.3.8), encoded by MetaCyc_GIXS_2773_MONOMER.
- H2O + a trans-2-enoyl-CoA ⇌ a (3R)-3-hydroxyacyl-CoA in the intracellular. MNXR22911_i (EC 4.2.1.119), encoded by MetaCyc_GIXS_1394_MONOMER or MetaCyc_GIXS_2120_MONOMER or MetaCyc_GIXS_2840_MONOMER or MetaCyc_GIXS_3453_MONOMER.
- a cis-2-enoyl-CoA + H2O ⇌ a (3R)-3-hydroxyacyl-CoA in the intracellular. MNXR22956_i (EC 4.2.1.17), encoded by MetaCyc_GIXS_1394_MONOMER or MetaCyc_GIXS_2120_MONOMER or MetaCyc_GIXS_2840_MONOMER or MetaCyc_GIXS_3453_MONOMER or MetaCyc_GIXS_1393_MONOMER or MetaCyc_GIXS_2119_MONOMER or MetaCyc_GIXS_3627_MONOMER.
- H(+) + CoA + N(2)-(3-carboxylatopropionyl)-L-arginine(1-) ⇌ L-argininium(1+) + succinyl-CoA in the intracellular. MNXR61879_i (EC 2.3.1.109), encoded by MetaCyc_GIXS_3412_MONOMER.
- H(+) + N(2)-succinyl-L-ornithinate(1-) + CoA ⇌ L-ornithinium(1+) + succinyl-CoA in the intracellular. MNXR63343_i (EC 2.3.1.109), encoded by MetaCyc_GIXS_3412_MONOMER.
- H(+) + CoA + itaconate(2-) + GTP ⇌ itaconyl-CoA(5-) + GDP(2-) + phosphate in the intracellular. Itaconate:CoA ligase (GDP-forming) (EC 6.2.1.4), encoded by MetaCyc_GIXS_2423_MONOMER.
- H(+) + guanosine 3',5'-bis(diphosphate) + AMP ⇌ ATP + GDP(2-) in the intracellular. MNXR55552_i (EC 2.7.6.5), encoded by MetaCyc_GIXS_379_MONOMER or MetaCyc_GIXS_1092_MONOMER.
- H2O + dGDP + an oxidized NrdH glutaredoxin-like protein ⇌ GDP(2-) + a reduced NrdH glutaredoxin-like protein in the intracellular. MNXR63988_i (EC 1.17.4.-), no gene assigned.
- CDP + an oxidized NrdH glutaredoxin-like protein ⇌ H2O + dCDP + a reduced NrdH glutaredoxin-like protein in the intracellular. MNXR62119_i (EC 1.17.4.-), no gene assigned.
- UDP + a reduced NrdH glutaredoxin-like protein ⇌ H2O + dUDP + an oxidized NrdH glutaredoxin-like protein in the intracellular. MNXR63986_i (EC 1.17.4.-), no gene assigned.
- H2O + dADP + an oxidized NrdH glutaredoxin-like protein ⇌ ADP + a reduced NrdH glutaredoxin-like protein in the intracellular. MNXR63987_i (EC 1.17.4.-), no gene assigned.
- 3 H2O + [DsrC] persulfide ⇌ HSO(3)(-) + a DsrC protein with an intramolecular disulfide bond in the intracellular. MNXR21811_i (EC 1.8.99.1), encoded by MetaCyc_GIXS_3306_MONOMER or MetaCyc_GIXS_3307_MONOMER.
- a DsrC protein with an intramolecular disulfide bond ⇌ a DsrC sulfur carrier protein in the intracellular. MNXR21792_i, no gene assigned.
- 3 H2O + [DsrC] persulfide ⇌ HSO(3)(-) + a DsrC sulfur carrier protein in the intracellular. MNXR21790_i (EC 1.8.99.1), encoded by MetaCyc_GIXS_3306_MONOMER or MetaCyc_GIXS_3307_MONOMER.
- H(+) + HSO(3)(-) ⇌ HSO(3)(-) in the intracellular. MNXR23192_i, no gene assigned.
- fluoroacetaldehyde + glycerone phosphate ⇌ 5-fluoro-5-deoxy-d-ribulose-1-phosphate in the intracellular. MNXR21689_i, no gene assigned.
- 5-fluoro-5-deoxy-D-ribose-1-phosphate ⇌ 5-fluoro-5-deoxy-d-ribulose-1-phosphate in the intracellular. MNXR21688_i (EC 5.3.1.-), no gene assigned.
- 10-formyltetrahydrofolate-4a-carbinolamine: C20H21N7O8 ⇌ q-10-formyldihydrofolate: C20H19N7O7 + H2O in the intracellular. RXN-13908, encoded by MetaCyc_GIXS_1381_MONOMER.
- L-canavanine + fumarate(2-) ⇌ canavaninosuccinate in the intracellular. MNXR22505_i (EC 4.3.2.1), encoded by MetaCyc_GIXS_211_MONOMER.
- pyruvate + 2-Hydroxyethyl-ThPP ⇌ H(+) + 2-acetyllactate + Thiamine diphosphate in the intracellular. 2-Acetolactate pyruvate-lyase (carboxylating) (EC 2.2.1.6), encoded by ilvG [Sfri_0422] or ilvM [Sfri_0423] or ilvN [Sfri_1627] or SFRI_RS08395 [Sfri_1628].
- H(+) + pyruvate + isothiocyanic acid ⇌ H(+) + 3-mercaptopyruvate + hydrogen cyanide in the intracellular. 3-mercaptopyruvate:cyanide sulfurtransferase (EC 2.8.1.2), encoded by MetaCyc_GIXS_3133_MONOMER.
- H2O + (R)-4-hydroxymandelonitrile beta-D-glucoside ⇌ beta-D-glucose + hydrogen cyanide + 4-hydroxybenzaldehyde in the intracellular. MNXR63102_i (EC 3.2.1.21), encoded by MetaCyc_GIXS_1359_MONOMER or MetaCyc_GIXS_1368_MONOMER or MetaCyc_GIXS_1370_MONOMER.
- beta-D-glucose + alpha-maltotetraose ⇌ alpha-maltotriose + beta-maltose in the intracellular. MNXR39730_i (EC 2.4.1.25), encoded by MetaCyc_GIXS_2241_MONOMER.
- linear maltodextrin + alpha-D-glucose ⇌ linear maltodextrin + beta-maltose in the intracellular. MNXR62566_i (EC 2.4.1.25), encoded by MetaCyc_GIXS_2241_MONOMER.
- linear maltodextrin + phosphate ⇌ linear maltodextrin + alpha-D-glucose 1-phosphate(2-) in the intracellular. 1,4-alpha-D-Glucan:orthophosphate alpha-D-glucosyltransferase (EC 2.4.1.1), encoded by MetaCyc_GIXS_2238_MONOMER.
- starch + H2O ⇌ D-glucopyranose + linear maltodextrin + beta-maltose in the intracellular. MNXR62565_i (EC 3.2.1.-), encoded by MetaCyc_GIXS_1853_MONOMER or MetaCyc_GIXS_2957_MONOMER.
- alpha,alpha-trehalose + linear maltodextrin ⇌ a maltooligosyl-trehalose in the intracellular. MNXR61690_i (EC 3.2.1.141), encoded by MetaCyc_GIXS_1853_MONOMER or MetaCyc_GIXS_2957_MONOMER.
- linear maltodextrin ⇌ a maltooligosyl-trehalose in the intracellular. MNXR61837_i (EC 5.4.99.15), no gene assigned.
- H2O + glycogen ⇌ linear maltodextrin in the intracellular. MNXR63227_i (EC 3.2.1.68), encoded by MetaCyc_GIXS_2239_MONOMER.
- starch + H2O ⇌ glucose + beta-maltose in the intracellular. MNXR61672_i (EC 3.2.1.1), encoded by MetaCyc_GIXS_1853_MONOMER or MetaCyc_GIXS_2957_MONOMER.
- H2O + alpha-maltotriose ⇌ beta-maltose + alpha-D-glucose in the intracellular. MNXR39720_i (EC 3.2.1.20), no gene assigned.
- a long-linear glucan + alpha-D-glucose ⇌ a short glucan in the intracellular. MNXR22483_i (EC 2.4.1.25), encoded by MetaCyc_GIXS_2241_MONOMER.
- H2O + a long-linear glucan ⇌ a short glucan in the intracellular. MNXR22480_i (EC 3.2.1.1), encoded by MetaCyc_GIXS_1853_MONOMER or MetaCyc_GIXS_2957_MONOMER.
- alpha-D-glucose ⇌ glycogen in the intracellular. MNXR61970_i (EC 2.4.1.18), encoded by MetaCyc_GIXS_2240_MONOMER.
- glycogen ⇌ a glucosylated glycogenin in the intracellular. MNXR22897_i (EC 2.4.1.18), no gene assigned.
- limit dextrin + alpha-D-glucose 1-phosphate(2-) ⇌ glycogen + phosphate in the intracellular. MNXR61973_i (EC 2.4.1.1), encoded by MetaCyc_GIXS_2238_MONOMER.
- alpha-maltotetraose + alpha-D-glucose 1-phosphate(2-) ⇌ glycogen + phosphate in the intracellular. MNXR37145_i (EC 2.4.1.1), encoded by MetaCyc_GIXS_2238_MONOMER.
- H2O + glycogen ⇌ beta-D-glucose + glycogen in the intracellular. MNXR19760_i (EC 3.2.1.3), encoded by MetaCyc_GIXS_1840_MONOMER.
- H2O + a 1,3-β-D-glucan ⇌ beta-D-glucose + a 1,3-β-D-glucan in the intracellular. MNXR19767_i (EC 3.2.1.39), encoded by MetaCyc_GIXS_1371_MONOMER.
- H2O + linustatin ⇌ beta-D-glucose + linamarin in the intracellular. MNXR63103_i (EC 3.2.1.21), encoded by MetaCyc_GIXS_1359_MONOMER or MetaCyc_GIXS_1368_MONOMER or MetaCyc_GIXS_1370_MONOMER.
- 2 beta-D-glucose ⇌ beta-cellobiose + H2O in the intracellular. cellobiose glucohydrolase (EC 3.2.1.108, 3.2.1.21, 3.2.1.74), encoded by MetaCyc_GIXS_1359_MONOMER or MetaCyc_GIXS_1368_MONOMER or MetaCyc_GIXS_1370_MONOMER.
- beta-D-glucose + a non glucosylated glucose acceptor ⇌ beta-D-glucoside + H2O in the intracellular. MNXR49061_i (EC 3.2.1.21), encoded by MetaCyc_GIXS_1359_MONOMER or MetaCyc_GIXS_1368_MONOMER or MetaCyc_GIXS_1370_MONOMER.
- H2O + cis-beta-D-glucosyl-2-hydroxycinnamate ⇌ beta-D-glucose + cis-2-coumarate in the intracellular. MNXR23025_i (EC 3.2.1.21), encoded by MetaCyc_GIXS_1359_MONOMER or MetaCyc_GIXS_1368_MONOMER or MetaCyc_GIXS_1370_MONOMER.
- H2O + neolinustatin ⇌ beta-D-glucose + lotaustralin in the intracellular. MNXR63104_i (EC 3.2.1.21), encoded by MetaCyc_GIXS_1359_MONOMER or MetaCyc_GIXS_1368_MONOMER or MetaCyc_GIXS_1370_MONOMER.
- beta-D-glucose + alpha-D-glucose ⇌ alpha,alpha-trehalose + H2O in the intracellular. MNXR13851_i (EC 3.2.1.28), encoded by MetaCyc_GIXS_3623_MONOMER.
- H2O + a debranched limit dextrin ⇌ beta-D-glucose in the intracellular. MNXR23576_i (EC 3.2.1.3), encoded by MetaCyc_GIXS_1840_MONOMER.
- beta-D-glucose + a debranched limit dextrin ⇌ a limit dextrin with short branches + H2O in the intracellular. MNXR19762_i (EC 3.2.1.33), no gene assigned.
- limit dextrin ⇌ a limit dextrin with short branches in the intracellular. MNXR63669_i (EC 2.4.1.25), encoded by MetaCyc_GIXS_2241_MONOMER.
- alpha-D-glucose ⇌ starch in the intracellular. MNXR63373_i (EC 2.4.1.18), encoded by MetaCyc_GIXS_2240_MONOMER.
- starch + H2O ⇌ a large-branched glucan in the intracellular. MNXR22478_i (EC 3.2.1.1), encoded by MetaCyc_GIXS_1853_MONOMER or MetaCyc_GIXS_2957_MONOMER.
- phosphate + alpha-D-glucose ⇌ alpha-D-glucose 1-phosphate(2-) + alpha-D-glucose in the intracellular. MNXR63885_i (EC 2.4.1.1), encoded by MetaCyc_GIXS_2238_MONOMER.
- ADP + alpha-D-glucose ⇌ ADP-D-glucose + alpha-D-glucose in the intracellular. MNXR61972_i (EC 2.4.1.21), encoded by MetaCyc_GIXS_2236_MONOMER.
- H2O + alpha-D-glucose ⇌ alpha-maltohexaose + alpha-D-glucose in the intracellular. MNXR61734_i (EC 3.2.1.1, 3.2.1.98), encoded by MetaCyc_GIXS_1853_MONOMER or MetaCyc_GIXS_2957_MONOMER.
- H2O + alpha-D-glucose ⇌ alpha-maltopentaose + alpha-D-glucose in the intracellular. MNXR61869_i (EC 3.2.1.1), encoded by MetaCyc_GIXS_1853_MONOMER or MetaCyc_GIXS_2957_MONOMER.
- a long-linear glucan + phosphate ⇌ a long-linear glucan + alpha-D-glucose 1-phosphate(2-) in the intracellular. MNXR37629_i (EC 2.4.1.1), encoded by MetaCyc_GIXS_2238_MONOMER.
- a linear malto-oligosaccharide + phosphate ⇌ a linear malto-oligosaccharide + alpha-D-glucose 1-phosphate(2-) in the intracellular. MNXR37560_i (EC 2.4.1.1), encoded by MetaCyc_GIXS_2238_MONOMER.
- alpha-D-glucose 1-phosphate(2-) ⇌ a debranched limit dextrin + phosphate in the intracellular. MNXR37839_i (EC 2.4.1.1), encoded by MetaCyc_GIXS_2238_MONOMER.
- H2O + limit dextrin ⇌ alpha-maltotetraose + a debranched limit dextrin in the intracellular. MNXR63884_i (EC 3.2.1.33), encoded by MetaCyc_GIXS_2239_MONOMER.
- alpha-maltotriose + alpha-D-glucose 1-phosphate(2-) ⇌ alpha-maltotetraose + phosphate in the intracellular. MNXR39737_i (EC 2.4.1.1), encoded by MetaCyc_GIXS_2238_MONOMER.
- beta-D-glucose 1-phosphate(2-) ⇌ alpha-D-glucose 1-phosphate(2-) in the intracellular. MNXR37313_i, no gene assigned.
- alpha-maltotriose + glucan ⇌ D-glucopyranose + glucan in the intracellular. MNXR62592_i (EC 2.4.1.25), encoded by MetaCyc_GIXS_2241_MONOMER.
- pyruvate + an electron-transfer-related quinol ⇌ an electron-transfer-related quinone + (R)-lactate in the intracellular. MNXR49244_i (EC 1.1.5.-), no gene assigned.
- pyruvate + 3'-phospho-L-histidine ⇌ a [protein]-L-histidine + phosphoenolpyruvate in the intracellular. MNXR61613_i (EC 2.7.3.9), encoded by MetaCyc_GIXS_1833_MONOMER or MetaCyc_GIXS_3057_MONOMER.
- H(+) + a protein N-phospho-L-histidine + ADP ⇌ ATP + a [protein]-L-histidine in the intracellular. MNXR19579_i (EC 2.7.13.3), encoded by MetaCyc_GIXS_4169_MONOMER or MetaCyc_GIXS_1090_MONOMER.
- 3'-phospho-L-histidine + alpha-lactose ⇌ lactose 6-phosphate + a [protein]-L-histidine in the intracellular. MNXR62005_i (EC 2.7.1.69), encoded by MetaCyc_GIXS_1832_MONOMER or MetaCyc_GIXS_2743_MONOMER.
- H2O + a [protein]-L-histidine + D-fructofuranose 1-phosphate(2-) ⇌ keto-D-fructose + 3'-phospho-L-histidine in the intracellular. MNXR61950_i (EC 2.7.1.69), encoded by MetaCyc_GIXS_1832_MONOMER or MetaCyc_GIXS_2743_MONOMER.
- H(+) + ADP + beta-D-fructofuranose 6-phosphate(2-) ⇌ keto-D-fructose + ATP in the intracellular. MNXR37417_i (EC 2.7.1.4), encoded by MetaCyc_GIXS_1373_MONOMER.
- sucrose + 3'-phospho-L-histidine ⇌ a [protein]-L-histidine + sugar phosphate in the intracellular. MNXR61610_i (EC 2.7.1.69), encoded by MetaCyc_GIXS_1832_MONOMER or MetaCyc_GIXS_2743_MONOMER.
- H(+) + isobutyryl-CoA + FAD ⇌ H(+) + FADH2 + methylacrylyl-CoA in the intracellular. MNXR62024_i (EC 1.3.8.-), encoded by MetaCyc_GIXS_1392_MONOMER.
- H2O + methylacrylyl-CoA ⇌ 3-hydroxy-2-methylpropanoyl-CoA(4-) in the intracellular. MNXR62029_i (EC 4.2.1.17), encoded by MetaCyc_GIXS_1394_MONOMER or MetaCyc_GIXS_2120_MONOMER or MetaCyc_GIXS_2840_MONOMER or MetaCyc_GIXS_3453_MONOMER or MetaCyc_GIXS_1393_MONOMER or MetaCyc_GIXS_2119_MONOMER or MetaCyc_GIXS_3627_MONOMER.
- H(+) + CoA + 3-hydroxy-2-isobutyrate ⇌ 3-hydroxy-2-methylpropanoyl-CoA(4-) + H2O in the intracellular. 3-Hydroxy-2-methylpropanoyl-CoA hydrolase (EC 3.1.2.4), encoded by MetaCyc_GIXS_1394_MONOMER.
- halide + a primary alcohol ⇌ 1-haloalkanes + H2O in the intracellular. MNXR37148_i (EC 3.8.1.5), encoded by MetaCyc_GIXS_2130_MONOMER or MetaCyc_GIXS_3798_MONOMER.
- a primary alcohol + phosphate ⇌ phosphate monoester (0) + H2O in the intracellular. phosphate-monoester phosphohydrolase (EC 3.1.3.1, 3.1.3.2), encoded by MetaCyc_GIXS_1100_MONOMER or MetaCyc_GIXS_564_MONOMER or MetaCyc_GIXS_2626_MONOMER or MetaCyc_GIXS_2627_MONOMER.
- H2O + glycerol 1-phosphodiester ⇌ H(+) + sn-glycerol 3-phosphate(2-) + a primary alcohol in the intracellular. Glycerophosphodiester glycerophosphohydrolase (EC 3.1.4.46), encoded by MetaCyc_GIXS_3439_MONOMER.